One subsystem of TRUNC_100 (petemeng/metagenomics-best-practices), a genome-scale metabolic model of an organism or community that the file does not name: 22 reactions and 2 genes.

1. Succinyl-CoA:acetyl-CoA C-acyltransferase, EC 2.3.1.16, 2.3.1.9
   CoA + 3-Oxoadipyl-CoA -> Acetyl-CoA + Succinyl-CoA  (cytosol)
   Genes: TRUNC_100__k141_18579_16 or TRUNC_100__k141_56029_11

2. Acetyl-CoA:acetyl-CoA C-acetyltransferase, EC 2.3.1.16, 2.3.1.9
   2 Acetyl-CoA <-> CoA + Acetoacetyl-CoA  (cytosol)
   Genes: TRUNC_100__k141_18579_16 or TRUNC_100__k141_56029_11

3. acetyl-CoA:propanoyl-CoA 2-C-acetyltransferase, EC 2.3.1.16, 2.3.1.9
   Acetyl-CoA + Propionyl-CoA <-> CoA + 2-Methylacetoacetyl-CoA  (cytosol)
   Genes: TRUNC_100__k141_18579_16 or TRUNC_100__k141_56029_11

4. butanoyl-CoA:acetyl-CoA C-butanoyltransferase, EC 2.3.1.16, 2.3.1.9
   Acetyl-CoA + Butyryl-CoA <-> CoA + 3-Oxohexanoyl-CoA  (cytosol)
   Genes: TRUNC_100__k141_18579_16 or TRUNC_100__k141_56029_11

5. Octanoyl-CoA:acetyl-CoA C-acyltransferase, EC 2.3.1.16, 2.3.1.9
   Acetyl-CoA + Octanoyl-CoA <-> CoA + 3-Oxodecanoyl-CoA  (cytosol)
   Genes: TRUNC_100__k141_18579_16 or TRUNC_100__k141_56029_11

6. myristoyl-CoA:acetylCoA C-myristoyltransferase, EC 2.3.1.16, 2.3.1.9
   Acetyl-CoA + Myristoyl-CoA <-> CoA + 3-Oxopalmitoyl-CoA  (cytosol)
   Genes: TRUNC_100__k141_18579_16 or TRUNC_100__k141_56029_11

7. Decanoyl-CoA:acetyl-CoA C-acyltransferase, EC 2.3.1.16, 2.3.1.9
   Acetyl-CoA + Decanoyl-CoA <-> CoA + 3-Oxododecanoyl-CoA  (cytosol)
   Genes: TRUNC_100__k141_18579_16 or TRUNC_100__k141_56029_11

8. Hexanoyl-CoA:acetyl-CoA C-acyltransferase, EC 2.3.1.16, 2.3.1.9
   Acetyl-CoA + Hexanoyl-CoA <-> CoA + 3-Oxooctanoyl-CoA  (cytosol)
   Genes: TRUNC_100__k141_18579_16 or TRUNC_100__k141_56029_11

9. rxn03796, EC 2.3.1.16, 2.3.1.9
   CoA + Benzoyl acetyl-CoA <-> H+ + Acetyl-CoA + Benzoyl-CoA  (cytosol)
   Genes: TRUNC_100__k141_18579_16 or TRUNC_100__k141_56029_11

10. Acyl-CoA:acetyl-CoA C-acyltransferase, EC 2.3.1.16, 2.3.1.9
   Acetyl-CoA + Acyl-CoA <-> CoA + 3-Oxoacyl-CoA  (cytosol)
   Genes: TRUNC_100__k141_18579_16 or TRUNC_100__k141_56029_11

11. Lauroyl-CoA:acetyl-CoA C-acyltransferase, EC 2.3.1.16, 2.3.1.9
   Acetyl-CoA + Lauroyl-CoA <-> CoA + 3-Oxotetradecanoyl-CoA  (cytosol)
   Genes: TRUNC_100__k141_18579_16 or TRUNC_100__k141_56029_11

12. rxn07681, EC 2.3.1.16, 2.3.1.9
   Acetyl-CoA + OPC6-CoA <-> CoA + 3-Oxo-OPC8-CoA  (cytosol)
   Genes: TRUNC_100__k141_18579_16 or TRUNC_100__k141_56029_11

13. rxn07685, EC 2.3.1.16, 2.3.1.9
   Acetyl-CoA + OPC4-CoA <-> CoA + 3-Oxo-OPC6-CoA  (cytosol)
   Genes: TRUNC_100__k141_18579_16 or TRUNC_100__k141_56029_11

14. rxn07689, EC 2.3.1.16, 2.3.1.9
   Acetyl-CoA + (+)-7-Isojasmonic acid CoA <-> CoA + 3-Oxo-OPC4-CoA  (cytosol)
   Genes: TRUNC_100__k141_18579_16 or TRUNC_100__k141_56029_11

15. rxn07727, EC 2.3.1.16, 2.3.1.9
   Acetyl-CoA + (4Z,7Z,10Z,13Z,16Z,19Z)-Docosahexaenoyl-CoA <-> CoA + (6Z,9Z,12Z,15Z,18Z,21Z)-3-Oxotetracosahexa-6,9,12,15,18,21-enoyl-CoA  (cytosol)
   Genes: TRUNC_100__k141_18579_16 or TRUNC_100__k141_56029_11

16. rxn07743, EC 2.3.1.16, 2.3.1.9
   Acetyl-CoA + (4Z,7Z,10Z,13Z,16Z)-Docosapentaenoyl-CoA <-> CoA + (6Z,9Z,12Z,15Z,18Z)-3-Oxotetracosapenta-6,9,12,15,18-enoyl-CoA  (cytosol)
   Genes: TRUNC_100__k141_18579_16 or TRUNC_100__k141_56029_11

17. 7-methyl-3-oxo-6-octenoyl-CoA:acetyl-CoA C-acyltransferase, EC 2.3.1.16, 2.3.1.9
   CoA + 7-Methyl-3-oxo-6-octenoyl-CoA <-> Acetyl-CoA + 5-Methylhex-4-enoyl-CoA  (cytosol)
   Genes: TRUNC_100__k141_18579_16 or TRUNC_100__k141_56029_11

18. 3-methylcrotonyl-CoA:acetyl-CoA C-acyltransferase, EC 2.3.1.16, 2.3.1.9
   CoA + 5-Methyl-3-oxo-4-hexenoyl-CoA <-> H+ + Acetyl-CoA + Dimethylacryloyl-CoA  (cytosol)
   Genes: TRUNC_100__k141_18579_16 or TRUNC_100__k141_56029_11

19. Isopentenyl-diphosphate delta3-delta2-isomerase, EC 5.3.3.2
   Isopentenyldiphosphate <-> DMAPP  (cytosol)

20. acetyl-CoA C-acyltransferase, putative / 3-ketoacyl-CoA thiolase, putative, EC 2.3.1.16, 2.3.1.9
   CoA + 3alpha,7alpha-Dihydroxy-5beta-24-oxocholestanoyl-CoA -> Propionyl-CoA + Chenodeoxyglycocholoyl-CoA  (cytosol)
   Genes: TRUNC_100__k141_18579_16 or TRUNC_100__k141_56029_11

21. 3-ketoacyl-CoA thiolase, EC 2.3.1.16, 2.3.1.9
   CoA + 3-Oxostearoyl-CoA -> H+ + Acetyl-CoA + Palmitoyl-CoA  (cytosol)
   Genes: TRUNC_100__k141_18579_16 or TRUNC_100__k141_56029_11

22. Isopentenyl phosphate isomerase, EC 5.3.3.2
   Isopentenyl phosphate <-> DMAP  (cytosol)

Genes: TRUNC_100__k141_18579_16, TRUNC_100__k141_56029_11

Subsystem: mevalonate pathway II (archaea)